octane oxidation in an organism or community that the file does not name
Subsystem of BA (cumbof/muODE), a genome-scale metabolic model of an organism or community that the file does not name. It holds 59 reactions and 5 genes.

1. 2,5-dioxopentanoate:NADP+ 5-oxidoreductase (rxn00196_c0), EC 1.2.1.3
   H2O + NADP + 2,5-Dioxopentanoate <-> 2 H+ + NADPH + 2-Oxoglutarate  (cytosol)
   Genes: AP009256_1_330

2. Acetaldehyde:NAD+ oxidoreductase (rxn00506_c0), EC 1.2.1.3
   H2O + NAD + Acetaldehyde -> 2 H+ + NADH + Acetate  (cytosol)
   Genes: AP009256_1_330

3. 3-aminopropanal:NAD+ oxidoreductase (rxn00653_c0), EC 1.2.1.3
   2 H+ + NADH + beta-Alanine <-> H2O + NAD + 3-Aminopropanal  (cytosol)
   Genes: AP009256_1_330

4. Butanoate:CoA ligase (AMP-forming) (rxn00873_c0), EC 6.2.1.2, 6.2.1.3
   ATP + CoA + Butyrate -> PPi + H+ + AMP + Butyryl-CoA  (cytosol)
   Genes: AP009256_1_1464 or AP009256_1_747 or AP009256_1_801 or AP009256_1_806

5. Palmitate:CoA ligase (AMP-forming) (rxn00947_c0), EC 6.2.1.2, 6.2.1.3
   ATP + CoA + Palmitate -> PPi + H+ + AMP + Palmitoyl-CoA  (cytosol)
   Genes: AP009256_1_1464 or AP009256_1_747 or AP009256_1_801 or AP009256_1_806

6. D-Glyceraldehyde:NAD+ oxidoreductase (rxn01286_c0), EC 1.2.1.3
   H2O + NAD + D-Glyceraldehyde -> 2 H+ + NADH + Glycerate  (cytosol)
   Genes: AP009256_1_330

7. 4-Aminobutyraldehyde:NAD+ oxidoreductase (rxn01459_c0), EC 1.2.1.3
   H2O + NADP + 4-Aminobutanal -> 2 H+ + NADPH + GABA  (cytosol)
   Genes: AP009256_1_330

8. 4-aminobutanal:NAD+ 1-oxidoreductase (rxn01851_c0), EC 1.2.1.3
   H2O + NAD + 4-Aminobutanal -> 2 H+ + NADH + GABA  (cytosol)
   Genes: AP009256_1_330

9. Indole-3-acetaldehyde:NAD+ oxidoreductase (rxn01937_c0), EC 1.2.1.3
   H2O + NAD + Indoleacetaldehyde <-> 2 H+ + NADH + Indoleacetate  (cytosol)
   Genes: AP009256_1_330

10. 2-Propyn-1-al:NAD+ oxidoreductase (rxn02106_c0), EC 1.2.1.3
   H2O + NAD + 2-Propyn-1-al <-> 2 H+ + NADH + Propynoate  (cytosol)
   Genes: AP009256_1_330

11. D-Glucuronolactone:NAD+ oxidoreductase (rxn02122_c0), EC 1.2.1.3
   2 H2O + NAD + Glucurone -> 3 H+ + NADH + D-Glucarate  (cytosol)
   Genes: AP009256_1_330

12. 4-Trimethylammoniobutanal:NAD+ 1-oxidoreductase (rxn02350_c0), EC 1.2.1.3
   H2O + NAD + 4-Trimethylammoniobutanal <-> 2 H+ + NADH + gamma-butyrobetaine  (cytosol)
   Genes: AP009256_1_330

13. 3,4-Dihydroxyphenylacetaldehyde:NAD+ oxidoreductase (rxn02364_c0), EC 1.2.1.3
   H2O + NAD + Protocatechuatealdehyde <-> 2 H+ + NADH + Homoprotocatechuate  (cytosol)
   Genes: AP009256_1_330

14. (S)-Methylmalonate semialdehyde:NAD+ oxidoreductase (rxn02729_c0), EC 1.2.1.3
   H2O + NAD + 3-Oxo-2-methylpropanoate <-> 2 H+ + NADH + Methylmalonate  (cytosol)
   Genes: AP009256_1_330

15. Imidazole acetaldehyde:NAD+ oxidoreductase (rxn02853_c0), EC 1.2.1.3
   H2O + NAD + Imidazole acetaldehyde <-> 2 H+ + NADH + 4-Imidazoleacetate  (cytosol)
   Genes: AP009256_1_330

16. 3alpha,7alpha-Dihydroxy-5beta-cholestan-26-al:NAD+ oxidoreductase (rxn03106_c0), EC 1.2.1.3
   H2O + NAD + 3alpha,7alpha-Dihydroxy-5beta-cholestan-26-al <-> 2 H+ + NADH + 3alpha,7alpha-Dihydroxy-5beta-cholestanate  (cytosol)
   Genes: AP009256_1_330

17. 3,4-Dihydroxymandelaldehyde:NAD+ oxidoreductase (rxn03335_c0), EC 1.2.1.3
   H2O + NAD + 3,4-Dihydroxymandelaldehyde <-> 2 H+ + NADH + Dihydroxymandelic acid  (cytosol)
   Genes: AP009256_1_330

18. 3-Methoxy-4-hydroxyphenylglycolaldehyde:NAD+ oxidoreductase (rxn03343_c0), EC 1.2.1.3
   H2O + NAD + 3-Methoxy-4-hydroxyphenylglycolaldehyde <-> 2 H+ + NADH + Vanillylmandelic acid  (cytosol)
   Genes: AP009256_1_330

19. 5-Hydroxyindoleacetaldehyde:NAD+ oxidoreductase (rxn03354_c0), EC 1.2.1.3
   H2O + NAD + 5-Hydroxyindoleacetaldehyde <-> 2 H+ + NADH + 5-Hydroxyindoleacetate  (cytosol)
   Genes: AP009256_1_330

20. N4-Acetylaminobutanal:NAD+ oxidoreductase (rxn03423_c0), EC 1.2.1.3
   H2O + NAD + N4-Acetylaminobutanal <-> 2 H+ + NADH + 4-Acetamidobutanoate  (cytosol)
   Genes: AP009256_1_330

21. Chloroacetaldehyde:NAD+ oxidoreductase (rxn03598_c0), EC 1.2.1.3
   H2O + NAD + 2-Chloroethanal <-> 2 H+ + NADH + Chloroacetic acid  (cytosol)
   Genes: AP009256_1_330

22. Aldehyde:NAD+ oxidoreductase (rxn04234_c0), EC 1.2.1.3
   H2O + NAD + Perillaldehyde <-> 2 H+ + NADH + Perillic acid  (cytosol)
   Genes: AP009256_1_330

23. FACOAL140(ISO) (rxn05247_c0), EC 6.2.1.2, 6.2.1.3
   ATP + CoA + fa1 -> PPi + AMP + fa1coa  (cytosol)
   Genes: AP009256_1_1464 or AP009256_1_747 or AP009256_1_801 or AP009256_1_806

24. FACOAL150(anteiso) (rxn05248_c0), EC 6.2.1.2, 6.2.1.3
   ATP + CoA + fa4 -> PPi + AMP + fa4coa  (cytosol)
   Genes: AP009256_1_1464 or AP009256_1_747 or AP009256_1_801 or AP009256_1_806

25. FACOAL150(ISO) (rxn05249_c0), EC 6.2.1.2, 6.2.1.3
   ATP + CoA + fa3 -> PPi + AMP + fa3coa  (cytosol)
   Genes: AP009256_1_1464 or AP009256_1_747 or AP009256_1_801 or AP009256_1_806

26. FACOAL160(ISO) (rxn05250_c0), EC 6.2.1.2, 6.2.1.3
   ATP + CoA + fa6 -> PPi + AMP + fa6coa  (cytosol)
   Genes: AP009256_1_1464 or AP009256_1_747 or AP009256_1_801 or AP009256_1_806

27. FACOAL170(anteiso) (rxn05251_c0), EC 6.2.1.2, 6.2.1.3
   ATP + CoA + fa12 -> PPi + AMP + fa12coa  (cytosol)
   Genes: AP009256_1_1464 or AP009256_1_747 or AP009256_1_801 or AP009256_1_806

28. FACOAL170(ISO) (rxn05252_c0), EC 6.2.1.2, 6.2.1.3
   ATP + CoA + fa11 -> PPi + AMP + fa11coa  (cytosol)
   Genes: AP009256_1_1464 or AP009256_1_747 or AP009256_1_801 or AP009256_1_806

29. acyl-coenzyme A ligase (rxn05736_c0), EC 6.2.1.2, 6.2.1.3
   ATP + CoA + Myristic acid -> PPi + H+ + AMP + Myristoyl-CoA  (cytosol)
   Genes: AP009256_1_1464 or AP009256_1_747 or AP009256_1_801 or AP009256_1_806

30. fatty-acid-CoA ligase (decanoate transport via vectoral Co-A coupling) (rxn08448_c0), EC 6.2.1.2, 6.2.1.3
   ATP [cytosol] + CoA [cytosol] + H+ [extracellular space] + Decanoate [extracellular space] -> PPi [cytosol] + 2 H+ [cytosol] + AMP [cytosol] + Decanoyl-CoA [cytosol]
   Genes: AP009256_1_1464 or AP009256_1_747 or AP009256_1_801 or AP009256_1_806

31. fatty-acid-CoA ligase (dodecanoate transport via vectoral Co-A coupling) (rxn08449_c0), EC 6.2.1.2, 6.2.1.3
   ATP [cytosol] + CoA [cytosol] + H+ [extracellular space] + ddca [extracellular space] -> PPi [cytosol] + 2 H+ [cytosol] + AMP [cytosol] + Lauroyl-CoA [cytosol]
   Genes: AP009256_1_1464 or AP009256_1_747 or AP009256_1_801 or AP009256_1_806

32. fatty-acid-CoA ligase (tetradecanoate transport via vectoral Co-A coupling) (rxn08450_c0), EC 6.2.1.2, 6.2.1.3
   ATP [cytosol] + CoA [cytosol] + H+ [extracellular space] + Myristic acid [extracellular space] -> PPi [cytosol] + 2 H+ [cytosol] + AMP [cytosol] + Myristoyl-CoA [cytosol]
   Genes: AP009256_1_1464 or AP009256_1_747 or AP009256_1_801 or AP009256_1_806

33. fatty-acid-CoA ligase (tetradecenoate transport via vectoral Co-A coupling) (rxn08451_c0), EC 6.2.1.2, 6.2.1.3
   ATP [cytosol] + CoA [cytosol] + H+ [extracellular space] + tetradecenoate [extracellular space] -> PPi [cytosol] + H+ [cytosol] + AMP [cytosol] + Tetradecenoyl-CoA [cytosol]
   Genes: AP009256_1_1464 or AP009256_1_747 or AP009256_1_801 or AP009256_1_806

34. fatty-acid-CoA ligase (hexadecanoate transport via vectoral Co-A coupling) (rxn08452_c0), EC 6.2.1.2, 6.2.1.3
   ATP [cytosol] + CoA [cytosol] + H+ [extracellular space] + Palmitate [extracellular space] -> PPi [cytosol] + 2 H+ [cytosol] + AMP [cytosol] + Palmitoyl-CoA [cytosol]
   Genes: AP009256_1_1464 or AP009256_1_747 or AP009256_1_801 or AP009256_1_806

35. fatty-acid-CoA ligase (hexadecenoate transport via vectoral Co-A coupling) (rxn08453_c0), EC 6.2.1.2, 6.2.1.3
   ATP [cytosol] + CoA [cytosol] + H+ [extracellular space] + hexadecenoate [extracellular space] -> PPi [cytosol] + H+ [cytosol] + AMP [cytosol] + Hexadecenoyl-CoA [cytosol]
   Genes: AP009256_1_1464 or AP009256_1_747 or AP009256_1_801 or AP009256_1_806

36. fatty-acid-CoA ligase (octadecanoate transport via vectoral Co-A coupling) (rxn08454_c0), EC 6.2.1.2, 6.2.1.3
   ATP [cytosol] + CoA [cytosol] + H+ [extracellular space] + ocdca [extracellular space] -> PPi [cytosol] + 2 H+ [cytosol] + AMP [cytosol] + strcoa [cytosol]
   Genes: AP009256_1_1464 or AP009256_1_747 or AP009256_1_801 or AP009256_1_806

37. fatty-acid-CoA ligase (octadecenoate transport via vectoral Co-A coupling) (rxn08455_c0), EC 6.2.1.2, 6.2.1.3
   ATP [cytosol] + CoA [cytosol] + H+ [extracellular space] + octadecenoate [extracellular space] -> PPi [cytosol] + H+ [cytosol] + AMP [cytosol] + Octadecenoyl-CoA [cytosol]
   Genes: AP009256_1_1464 or AP009256_1_747 or AP009256_1_801 or AP009256_1_806

38. fatty-acid-CoA ligase (hexanoate transport via vectoral Co-A coupling) (rxn08456_c0), EC 6.2.1.2, 6.2.1.3
   ATP [cytosol] + CoA [cytosol] + H+ [extracellular space] + Hexanoate [extracellular space] -> PPi [cytosol] + 2 H+ [cytosol] + AMP [cytosol] + Hexanoyl-CoA [cytosol]
   Genes: AP009256_1_1464 or AP009256_1_747 or AP009256_1_801 or AP009256_1_806

39. fatty-acid-CoA ligase (octanoate transport via vectoral Co-A coupling) (rxn08457_c0), EC 6.2.1.2, 6.2.1.3
   ATP [cytosol] + CoA [cytosol] + H+ [extracellular space] + octanoate [extracellular space] -> PPi [cytosol] + 2 H+ [cytosol] + AMP [cytosol] + Octanoyl-CoA [cytosol]
   Genes: AP009256_1_1464 or AP009256_1_747 or AP009256_1_801 or AP009256_1_806

40. fatty-acid--CoA ligase (octadecynoate) (rxn09447_c0), EC 6.2.1.2, 6.2.1.3
   ATP + CoA + octadecynoate -> PPi + AMP + Octadecynoyl-CoA  (cytosol)
   Genes: AP009256_1_1464 or AP009256_1_747 or AP009256_1_801 or AP009256_1_806

41. acyl-coenzyme A ligase (rxn09449_c0), EC 6.2.1.2, 6.2.1.3
   ATP + CoA + ocdca -> PPi + H+ + AMP + strcoa  (cytosol)
   Genes: AP009256_1_1464 or AP009256_1_747 or AP009256_1_801 or AP009256_1_806

42. acyl-coenzyme A ligase (rxn09452_c0), EC 6.2.1.2, 6.2.1.3
   ATP + CoA + ddca -> PPi + H+ + AMP + Lauroyl-CoA  (cytosol)
   Genes: AP009256_1_1464 or AP009256_1_747 or AP009256_1_801 or AP009256_1_806

43. fatty-acid--CoA ligase (decanoate), peroxisomal (rxn09453_c0), EC 6.2.1.2, 6.2.1.3
   ATP + CoA + Decanoate -> PPi + H+ + AMP + Decanoyl-CoA  (cytosol)
   Genes: AP009256_1_1464 or AP009256_1_747 or AP009256_1_801 or AP009256_1_806

44. 1-octanal dehydrogenase (NAD+) (rxn09975_c0), EC 1.2.1.3
   H2O + NAD + octanal <-> 2 H+ + NADH + octanoate  (cytosol)
   Genes: AP009256_1_330

45. octanoyl-CoA ligase (rxn09444_c0), EC 6.2.1.2, 6.2.1.3
   ATP + CoA + octanoate -> PPi + H+ + AMP + Octanoyl-CoA  (cytosol)
   Genes: AP009256_1_1464 or AP009256_1_747 or AP009256_1_801 or AP009256_1_806

46. fatty aldehyde dehydrogenase (rxn19124_c0), EC 1.2.1.3
   H2O + NAD + 1-Octanal <-> 2 H+ + NADH + octanoate  (cytosol)
   Genes: AP009256_1_330

47. fatty-acid--CoA ligase (Iso-C16:1) (rxn10019_c0), EC 6.2.1.2, 6.2.1.3
   ATP + CoA + Fatty acid (Iso-C16:1) <-> PPi + H+ + AMP + Iso-C16:1 CoA  (cytosol)
   Genes: AP009256_1_1464 or AP009256_1_747 or AP009256_1_801 or AP009256_1_806

48. fatty-acid--CoA ligase (anteiso-C17:1) (rxn10020_c0), EC 6.2.1.2, 6.2.1.3
   ATP + CoA + Fatty acid (Anteiso-C17:1) <-> PPi + H+ + AMP + Anteiso-C17:1 CoA  (cytosol)
   Genes: AP009256_1_1464 or AP009256_1_747 or AP009256_1_801 or AP009256_1_806

49. fatty-acid--CoA ligase (Iso-C17:1) (rxn10021_c0), EC 6.2.1.2, 6.2.1.3
   ATP + CoA + Fatty acid (Iso-C17:1) <-> PPi + H+ + AMP + Iso-C17:1 CoA  (cytosol)
   Genes: AP009256_1_1464 or AP009256_1_747 or AP009256_1_801 or AP009256_1_806

50. fatty-acid--CoA ligase (Iso-C14:0) (rxn10404_c0), EC 6.2.1.2, 6.2.1.3
   ATP + CoA + fa1 -> PPi + AMP + Iso-C14:0 CoA  (cytosol)
   Genes: AP009256_1_1464 or AP009256_1_747 or AP009256_1_801 or AP009256_1_806

51. fatty-acid--CoA ligase (anteiso-C15:0) (rxn10405_c0), EC 6.2.1.2, 6.2.1.3
   ATP + CoA + fa4 -> PPi + AMP + Anteiso-C15:0 CoA  (cytosol)
   Genes: AP009256_1_1464 or AP009256_1_747 or AP009256_1_801 or AP009256_1_806

52. fatty-acid--CoA ligase (Iso-C15:0) (rxn10406_c0), EC 6.2.1.2, 6.2.1.3
   ATP + CoA + fa3 -> PPi + AMP + Iso-C15:0 CoA  (cytosol)
   Genes: AP009256_1_1464 or AP009256_1_747 or AP009256_1_801 or AP009256_1_806

53. fatty-acid--CoA ligase (Iso-C16:0) (rxn10407_c0), EC 6.2.1.2, 6.2.1.3
   ATP + CoA + fa6 -> PPi + AMP + Iso-C16:0 CoA  (cytosol)
   Genes: AP009256_1_1464 or AP009256_1_747 or AP009256_1_801 or AP009256_1_806

54. fatty-acid--CoA ligase (Iso-C17:0) (rxn10409_c0), EC 6.2.1.2, 6.2.1.3
   ATP + CoA + fa11 -> PPi + AMP + Iso-C17:0 CoA  (cytosol)
   Genes: AP009256_1_1464 or AP009256_1_747 or AP009256_1_801 or AP009256_1_806

55. octanal dehydrogenase (rxn12234_c0), EC 1.2.1.3
   H2O + NAD + 1-Octanal -> 2 H+ + NADH + octanoate  (cytosol)
   Genes: AP009256_1_330

56. acyl coa transferase (c18:1(c9)) (rxn12282_c0), EC 6.2.1.2, 6.2.1.3
   ATP + CoA + Oleate -> PPi + H+ + AMP + cis-octadec-9-enoyl-coa  (cytosol)
   Genes: AP009256_1_1464 or AP009256_1_747 or AP009256_1_801 or AP009256_1_806

57. aldehyde dehydrogenase, putative / antiquitin, putative (rxn31363_c0), EC 1.2.1.3
   H2O + NADP + Acetaldehyde -> 2 H+ + NADPH + Acetate  (cytosol)
   Genes: AP009256_1_330

58. 3-Butyn-1-al:NAD+ oxidoreductase (rxn33160_c0), EC 1.2.1.3
   H2O + NAD + 3-Butyn-1-al <-> 2 H+ + NADH + 3-Butynoate  (cytosol)
   Genes: AP009256_1_330

59. ALDEHYDE DEHYDROGENASE (rxn38862_c0), EC 1.2.1.3
   H2O + NAD + 2-Oxopropanal -> 2 H+ + Pyruvate + NADH  (cytosol)
   Genes: AP009256_1_330

Genes: AP009256_1_330, AP009256_1_1464, AP009256_1_747, AP009256_1_801, AP009256_1_806